Methane metabolism in Bifidobacteriaceae bacterium NR002
Subsystem of 2676754.3 (emmamglass/bacterialvaginosis_interactions), a genome-scale metabolic model of Bifidobacteriaceae bacterium NR002. It holds 3 reactions and 3 genes.
The model file names no subsystems; reactions are grouped by the subsystem or pathway that their identifiers have in BiGG, VMH, KEGG or MetaCyc, so a group may be only a fragment of its pathway.
Gene identifiers with a prefix, such as emt:CPZ25_004365, appear to be sequence matches in KEGG and can belong to other species.

- H4MPT + L-Serine <=> 5,10-Methylenetetrahydromethanopterin + H2O + Glycine in the cytosol. 5,10-methylenetetrahydromethanopterin:glycine hydroxymethyltransferase (EC 2.1.2.-, 2.1.2.1), encoded by emt:CPZ25_004365.
- Reducedferredoxin + CO2 + 3 H+ <=> CO + Oxidizedferredoxin + H2O in the cytosol. carbon-monoxide,water:ferredoxin oxidoreductase (EC 1.2.7.4), encoded by cthm:CFE_0172.
- Glycerone-phosphate + Glyceraldehyde3-phosphate <=> D-fructose-1,6-bisphosphate in the cytosol. Fructose-Bisphosphate Aldolase, Putative (EC 4.1.2.13), encoded by gva:HMPREF0424_0114.

Genes: emt:CPZ25_004365, cthm:CFE_0172, gva:HMPREF0424_0114